sucrose biosynthesis II in an organism or community that the file does not name
Subsystem of output_orthofinder_from_ec042 (PaulineGHG/aucomana), a genome-scale metabolic model of an organism or community that the file does not name. It holds 5 reactions and 6 genes.

- α-D-glucopyranose 1-phosphate + H+ + UTP <=> UDP-α-D-glucose + diphosphate in the cytosol. UTP--glucose-1-phosphate uridylyltransferase, encoded by (EcHS_A1344) or (EcHS_A2202).
- D-glucopyranose + ATP => D-glucopyranose 6-phosphate + ADP + H+ in the cytosol. Glucokinase, encoded by EcHS_A2525.
- D-glucopyranose 6-phosphate <=> β-D-fructofuranose 6-phosphate in the cytosol. glucose-6-phosphate isomerase, encoded by EcHS_A4264.
- α-D-glucopyranose 1-phosphate <=> D-glucopyranose 6-phosphate in the cytosol. phosphoglucomutase, encoded by EcHS_A0735.
- a plant soluble heteroglycan + D-glucopyranose <=> a plant soluble heteroglycan + maltose in the cytosol. 4-alpha-glucanotransferase, encoded by EcHS_A3614.

Genes: EcHS_A1344, EcHS_A2202, EcHS_A2525, EcHS_A4264, EcHS_A0735, EcHS_A3614